pyruvate fermentation to ethanol II in an organism or community that the file does not name
Subsystem of BY (cumbof/muODE), a genome-scale metabolic model of an organism or community that the file does not name. It holds 20 reactions and 4 genes.

- H+ + Pyruvate + TPP → CO2 + 2-Hydroxyethyl-ThPP in the cytosol. pyruvate:thiamin diphosphate acetaldehydetransferase (decarboxylating) (EC 2.2.1.6), encoded by CM170637_1_4987. KEGG R00014; MetaNetX MNXR102428.
- NAD + Ethanol ⇌ H+ + NADH + Acetaldehyde in the cytosol. Ethanol:NAD+ oxidoreductase (EC 1.1.1.1), encoded by CM170637_1_3804. KEGG R00754; MetaNetX MNXR95725.
- NAD + Glycerol ⇌ H+ + NADH + D-Glyceraldehyde in the cytosol. Glycerol:NAD+ oxidoreductase (EC 1.1.1.21), encoded by CM170637_1_2905 or CM170637_1_3804 or CM170637_1_387. KEGG R01036; MetaNetX MNXR95709.
- NAD + Retinol ⇌ H+ + NADH + Retinal in the cytosol. Retinol:NAD+ oxidoreductase (EC 1.1.1.1), encoded by CM170637_1_3804. KEGG R02124; MetaNetX MNXR103439.
- NADH + Mevaldate → NAD + Mevalonic acid in the cytosol. (R)-Mevalonate:NAD+ oxidoreductase (EC 1.1.1.1), encoded by CM170637_1_3804. KEGG R02246; MetaNetX MNXR107403.
- H+ + NADH + Propanal ⇌ NAD + Optal in the cytosol. Propane-1,3-diol:NAD+ 1-oxidoreductase (EC 1.1.1.202), encoded by CM170637_1_3804. KEGG R02377; MetaNetX MNXR95727.
- NAD + 2-phenylethanol ⇌ H+ + NADH + alpha-Tolualdehyde in the cytosol. Phenylethylalcohol:NAD+ oxidoreductase (EC 1.1.1.1), encoded by CM170637_1_3804. KEGG R02611; MetaNetX MNXR95722.
- NAD + Tyrosol ⇌ H+ + NADH + 4-Hydroxyphenylacetaldehyde in the cytosol. 4-Hydroxyphenylethanol:NAD+ oxidoreductase (EC 1.1.1.1), encoded by CM170637_1_3804. KEGG R04304; MetaNetX MNXR108795.
- NAD + 5beta-Cholestane-3alpha,7alpha,26-triol ⇌ H+ + NADH + 3alpha,7alpha-Dihydroxy-5beta-cholestan-26-al in the cytosol. rxn03282 (EC 1.1.1.1), encoded by CM170637_1_3804. KEGG R04805; MetaNetX MNXR109129.
- NAD + 3,4-Dihydroxyphenylethyleneglycol ⇌ H+ + NADH + 3,4-Dihydroxymandelaldehyde in the cytosol. 3,4-Dihydroxyphenylethyleneglycol:NAD+ oxidoreductase (EC 1.1.1.1), encoded by CM170637_1_3804. KEGG R04880; MetaNetX MNXR94833.
- NAD + Isoamyl alcohol ⇌ H+ + NADH + 3-Methylbutanal in the cytosol. 3-Methylbutanol:NAD(P) oxidoreductase (EC 1.1.1.1), encoded by CM170637_1_3804. MetaNetX MNXR95720.
- NAD + 1-Naphthalenemethanol ⇌ H+ + NADH + 1-Naphthaldehyde in the cytosol. 1-hydroxymethylnaphthalene:NAD+ oxidoreductase (EC 1.1.1.1), encoded by CM170637_1_3804. KEGG R06917; MetaNetX MNXR110642.
- NAD + (2-Naphthyl)methanol ⇌ H+ + NADH + 2-Naphthaldehyde in the cytosol. (2-naphthyl)methanol:NAD+ oxidoreductase (EC 1.1.1.1), encoded by CM170637_1_3804. KEGG R06927; MetaNetX MNXR110652.
- H+ + NADH + Chloral hydrate → H2O + NAD + Trichloroethanol in the cytosol. Trichloroethanol:NAD+ oxidoreductase (EC 1.1.1.1), encoded by CM170637_1_3804. KEGG R07105; MetaNetX MNXR110813.
- H+ + NADH + Aldophosphamide ⇌ NAD + Alcophosphamide in the cytosol. alcophosphamide:NAD+ oxidoreductase (EC 1.1.1.1), encoded by CM170637_1_3804. KEGG R08281; MetaNetX MNXR111836.
- NAD + 2-Phenyl-1,3-propanediol monocarbamate ⇌ H+ + NADH + 3-Carbamoyl-2-phenylpropionaldehyde in the cytosol. 2-phenyl-1,3-propanediol monocarbamate:NAD+ oxidoreductase (EC 1.1.1.1), encoded by CM170637_1_3804. KEGG R08306; MetaNetX MNXR111858.
- NAD + 4-Hydroxy-5-phenyltetrahydro-1,3-oxazin-2-one ⇌ H+ + NADH + 5-Phenyl-1,3-oxazinane-2,4-dione in the cytosol. 4-hydroxy-5-phenyltetrahydro-1,3-oxazin-2-one:NAD+ oxidoreductase (EC 1.1.1.1), encoded by CM170637_1_3804. KEGG R08310; MetaNetX MNXR111862.
- H+ + 4MOP → CO2 + 3-Methylbutanal in the cytosol. 4-Methyl-2-oxopentanoate decarboxylase (EC 4.1.1.72), no gene assigned. MetaNetX MNXR95033.
- NAD + trans-3-Chloro-2-propene-1-ol ⇌ H+ + NADH + 3-Chloroallyl aldehyde in the cytosol. trans-3-Chloro-2-propene-1-ol:NAD+ oxidoreductase (EC 1.1.1.1), encoded by CM170637_1_3804. KEGG R05233; MetaNetX MNXR109409.
- NAD + cis-3-Chloro-2-propene-1-ol ⇌ H+ + NADH + cis-3-Chloroallyl aldehyde in the cytosol. cis-3-Chloro-2-propene-1-ol:NAD+ oxidoreductase (EC 1.1.1.1), encoded by CM170637_1_3804. KEGG R05234; MetaNetX MNXR109410.

Genes: CM170637_1_4987, CM170637_1_3804, CM170637_1_2905, CM170637_1_387